Arginine and proline metabolism;Urea cycle and metabolism of amino groups in an organism or community that the file does not name
Subsystem of Model Exported from COBRA Toolbox (Apolinario8/UC_projeto), a genome-scale metabolic model of an organism or community that the file does not name. It holds 3 reactions and 1 gene.
The model file names no subsystems; reactions are grouped by the subsystem or pathway that their identifiers have in BiGG, VMH, KEGG or MetaCyc, so a group may be only a fragment of its pathway.

1. ornithine carbamoyltransferase, EC 2.1.3.3
   Carbamoyl phosphate + L-Ornithine → L-Citrulline + Phosphate  (cytoplasm)
   Genes: COBRAProtein103

2. ornithine carbamoyltransferase, chloroplast, EC 2.1.3.3
   Carbamoyl phosphate + L-Ornithine ⇌ L-Citrulline + Phosphate  (chloroplast)
   Genes: COBRAProtein103

3. ornithine carbamoyltransferase, mitochondrial, EC 2.1.3.3
   Carbamoyl phosphate + L-Ornithine ⇌ L-Citrulline + Phosphate  (mitochondrion)
   Genes: COBRAProtein103